# Carbon fixation pathways in prokaryotes - Chlamydia psittaci 02DC15
KEGG pathway chi00720
Organism: Chlamydia psittaci 02DC15 (Prokaryotes > Bacteria > Chlamydiota > Chlamydia)
Genes are placed on KEGG's reference pathway by orthology. The organism may not use every step.
Only part of this genome's gene assignments is listed here.
Class: Metabolism > Energy metabolism

## Reactions
Acetyl-CoA => Malonyl-CoA. ATP + Acetyl-CoA + HCO3- <=> ADP + Orthophosphate + Malonyl-CoA (R00742, EC 6.4.1.2). Catalysed by acetyl-CoA carboxylase, biotin carboxylase subunit: accC (CPS0B_0602); acetyl-CoA carboxylase carboxyl transferase subunit alpha: accA (CPS0B_0416); acetyl-CoA carboxylase carboxyl transferase subunit beta: accD (CPS0B_0380); acetyl-CoA carboxylase biotin carboxyl carrier protein: accB (CPS0B_0601).
Succinate <=> Fumarate. Quinone + Succinate <=> Hydroquinone + Fumarate (R02164, EC 1.3.5.1). Catalysed by succinate dehydrogenase flavoprotein subunit: sdhA (CPS0B_1035); succinate dehydrogenase iron-sulfur subunit: CPS0B_1034; succinate dehydrogenase cytochrome b subunit: CPS0B_1036.
Fumarate <=> (S)-Malate. (S)-Malate <=> Fumarate + H2O (R01082, EC 4.2.1.2). Catalysed by fumarate hydratase, class II: fumC (CPS0B_0802).
Oxaloacetate => (S)-Malate. (S)-Malate + NAD+ <=> Oxaloacetate + NADH + H+ (R00342, EC 1.1.1.37). Catalysed by malate dehydrogenase: CPS0B_0787.
Succinate => Succinyl-CoA. ATP + Succinate + CoA <=> ADP + Orthophosphate + Succinyl-CoA (R00405, EC 6.2.1.5). Catalysed by succinyl-CoA synthetase alpha subunit: sucD (CPS0B_0840); succinyl-CoA synthetase beta subunit: sucC (CPS0B_0841).
10-Formyltetrahydrofolate => 5,10-Methenyltetrahydrofolate. 5,10-Methenyltetrahydrofolate + H2O <=> 10-Formyltetrahydrofolate + H+ (R01655, EC 3.5.4.9). Catalysed by methylenetetrahydrofolate dehydrogenase (NADP+) / methenyltetrahydrofolate cyclohydrolase: CPS0B_0491.
5,10-Methenyltetrahydrofolate => 5,10-Methylenetetrahydrofolate. 5,10-Methylenetetrahydrofolate + NADP+ <=> 5,10-Methenyltetrahydrofolate + NADPH (R01220, EC 1.5.1.5). Catalysed by methylenetetrahydrofolate dehydrogenase (NADP+) / methenyltetrahydrofolate cyclohydrolase: CPS0B_0491.
